Alanine, aspartate and glutamate metabolism in Leuconostoc mesenteroides subsp. mesenteroides (strain ATCC 8293 / NCDO 523)
Subsystem of Path2Models BMID000000141913, a genome-scale metabolic model of Leuconostoc mesenteroides subsp. mesenteroides (strain ATCC 8293 / NCDO 523). It holds 22 reactions and 21 genes.
The model assigns no subsystems; reactions are grouped by the KEGG pathway of their KEGG reaction, so a group may be only a fragment of its pathway. Arrows are two-way because the pipeline did not curate directions.

1. 5-phosphoribosylamine:diphosphate phospho-alpha-D-ribosyltransferase (glutamate-amidating) (MNXR55597_i), EC 2.4.2.14
   H2O + L-glutamine zwitterion + 5-phosphoribosyl diphosphate <-> diphosphate(3-) + 5-phosphonato-D-ribosylaminium(1-) + L-glutamate  (intracellular)
   Genes: purF

2. hydrogen-carbonate:L-glutamine amido-ligase (ADP-forming, carbamate-phosphorylating) (MNXR33037_i), EC 6.3.5.5
   H2O + 2 ATP + L-glutamine zwitterion + bicarbonate <-> 2 H(+) + carbamoyl phosphate(2-) + 2 ADP + L-glutamate + phosphate  (intracellular)
   Genes: carB or carA or LEUM_RS06685 or LEUM_RS06690

3. carbamoyl-phosphate:L-aspartate carbamoyltransferase (MNXR856_i), EC 2.1.3.2
   H(+) + N-carbamoyl-L-aspartate(2-) + phosphate <-> carbamoyl phosphate(2-) + L-aspartate(1-)  (intracellular)
   Genes: LEUM_RS05910

4. IMP:L-aspartate ligase (GDP-forming) (MNXR54990_i), EC 6.3.4.4
   H(+) + IMP(2-) + L-aspartate(1-) + GTP <-> 2 H(+) + GDP(2-) + N(6)-(1,2-dicarboxylatoethyl)-AMP(4-) + phosphate  (intracellular)
   Genes: LEUM_RS07135

5. N6-(1,2-dicarboxyethyl)AMP AMP-lyase (fumarate-forming) (MNXR514_i), EC 4.3.2.2
   AMP + fumarate(2-) <-> N(6)-(1,2-dicarboxylatoethyl)-AMP(4-)  (intracellular)
   Genes: purB

6. L-Asparagine amidohydrolase (MNXR842_i), EC 3.5.1.1, 3.5.1.38, 3.5.5.4
   NH4(+) + L-aspartate(1-) <-> L-asparagine zwitterion + H2O  (intracellular)
   Genes: LEUM_RS03810

7. L-aspartate:ammonia ligase (AMP-forming) (MNXR844_i), EC 6.3.1.1, 6.3.5.4
   H(+) + diphosphate(3-) + AMP + L-asparagine zwitterion <-> NH4(+) + ATP + L-aspartate(1-)  (intracellular)
   Genes: LEUM_RS03810

8. L-Citrulline:L-aspartate ligase (AMP-forming) (MNXR783_i), EC 6.3.4.5
   H(+) + diphosphate(3-) + AMP + (N(omega)-L-arginino)succinate(1-) <-> L-citrulline zwitterion + ATP + L-aspartate(1-)  (intracellular)
   Genes: LEUM_RS07130

9. L-Aspartate ammonia-lyase (MNXR869_i), EC 3.5.1.38, 4.3.1.1
   NH4(+) + fumarate(2-) <-> L-aspartate(1-)  (intracellular)
   Genes: LEUM_RS00730

10. L-aspartate:L-glutamine amido-ligase (AMP-forming) (MNXR33036_i), EC 6.3.5.4
   H2O + ATP + L-glutamine zwitterion + L-aspartate(1-) <-> H(+) + diphosphate(3-) + AMP + L-asparagine zwitterion + L-glutamate  (intracellular)
   Genes: LEUM_RS03810 or gltB or LEUM_RS03990

11. L-Glutamate:NADP+ oxidoreductase (transaminating) (MNXR31609_i), EC 1.4.1.13
   H(+) + 2-oxoglutarate + L-glutamine zwitterion + NADPH <-> NADP(+) + 2 L-glutamate  (intracellular)
   Genes: gltB or LEUM_RS03990

12. L-glutamate:NAD+ oxidoreductase (transaminating) (MNXR31608_i), EC 1.4.1.14
   H(+) + NADH(2-) + 2-oxoglutarate + L-glutamine zwitterion <-> NAD(+) + 2 L-glutamate  (intracellular)
   Genes: gltB or LEUM_RS03990

13. 4-aminobutanoate:2-oxoglutarate aminotransferase (MNXR30569_i), EC 2.6.1.19
   4-oxobutanoate + L-glutamate <-> 4-aminobutanoate + 2-oxoglutarate  (intracellular)
   Genes: LEUM_RS02715

14. 4-aminobutyrate transaminase (pyruvate dependent) (MNXR22781_i), EC 2.6.1.-, 2.6.1.96
   4-oxobutanoate + L-alanine zwitterion <-> 4-aminobutanoate + pyruvate  (intracellular)
   Genes: LEUM_RS02715

15. L-glutamate:NAD+ oxidoreductase (deaminating) (MNXR32818_i), EC 1.4.1.2, 1.4.1.3, 1.4.1.4
   H2O + NAD(+) + L-glutamate <-> H(+) + NADH(2-) + NH4(+) + 2-oxoglutarate  (intracellular)
   Genes: gltB or LEUM_RS03990

16. L-Glutamate:NADP+ oxidoreductase (deaminating) (MNXR33333_i), EC 1.4.1.13, 1.4.1.2, 1.4.1.3, 1.4.1.4
   H2O + NADP(+) + L-glutamate <-> H(+) + NH4(+) + 2-oxoglutarate + NADPH  (intracellular)
   Genes: gltB or LEUM_RS03990

17. L-Glutamate:ammonia ligase (ADP-forming) (MNXR32767_i), EC 6.3.1.2
   H(+) + L-glutamine zwitterion + ADP + phosphate <-> NH4(+) + ATP + L-glutamate  (intracellular)
   Genes: glnA

18. L-glutamine:D-fructose-6-phosphate isomerase (deaminating) (MNXR37162_i), EC 2.6.1.16
   L-glutamine zwitterion + beta-D-fructofuranose 6-phosphate(2-) <-> 2-ammonio-2-deoxy-D-glucopyranose 6-phosphate(1-) + L-glutamate  (intracellular)
   Genes: glmS or LEUM_RS01630 or nagB

19. L-Glutamine amidohydrolase (MNXR32746_i), EC 1.4.1.13, 1.4.7.1, 3.5.1.2, 3.5.1.38, 4.3.3.6, 6.3.5.4, 6.3.5.5
   H2O + L-glutamine zwitterion <-> NH4(+) + L-glutamate  (intracellular)
   Genes: glnA

20. Succinate-semialdehyde:NAD+ oxidoreductase (MNXR4909_i), EC 1.2.1.16, 1.2.1.24
   2 H(+) + NADH(2-) + succinate(2-) <-> 4-oxobutanoate + H2O + NAD(+)  (intracellular)
   Genes: LEUM_RS02380 or LEUM_RS05320

21. Succinate-semialdehyde:NADP+ oxidoreductase (MNXR4910_i), EC 1.2.1.16, 1.2.1.79
   2 H(+) + succinate(2-) + NADPH <-> 4-oxobutanoate + H2O + NADP(+)  (intracellular)
   Genes: LEUM_RS02380 or LEUM_RS05320

22. 2-(Nomega-L-arginino)succinate arginine-lyase (fumarate-forming) (MNXR782_i), EC 4.3.2.1
   L-argininium(1+) + fumarate(2-) <-> (N(omega)-L-arginino)succinate(1-)  (intracellular)
   Genes: argH